Achromobacter xylosoxidans GCA_022488545.1 (cristalzucsd/Achromobacter_xylosoxidans): Transport, Inner Membrane (part 3 of 3)
Organism: Achromobacter xylosoxidans
259 reactions and 214 genes.
The model file names no subsystems; reactions are grouped by the subsystem or pathway that their identifiers have in BiGG, VMH, KEGG or MetaCyc, so a group may be only a fragment of its pathway.

- Deoxyinosine [periplasm] + H+ [periplasm] => H+ [cytoplasm] + Deoxyinosine [cytoplasm]. Deoxyinosine transport in via proton symport (periplasm), encoded by G_MCH4578675__46__1 [MCH4578675.1]. Rhea 29971, 29972; MetaNetX MNXR97465.
- H+ [periplasm] + 3-(3-hydroxy-phenyl)propionate [periplasm] <=> H+ [cytoplasm] + 3-(3-hydroxy-phenyl)propionate [cytoplasm]. 3-(3-hydroxyphenyl)propionate transport via proton symport, reversible (periplasm), encoded by G_MCH4582725__46__1 [MCH4582725.1]. Rhea 28910, 28907; MetaNetX MNXR100696.
- H+ [periplasm] + 3-hydroxycinnamic acid [periplasm] <=> H+ [cytoplasm] + 3-hydroxycinnamic acid [cytoplasm]. 3-hydroxycinnamic acid transport via proton symport, reversible (periplasm), encoded by G_MCH4582725__46__1 [MCH4582725.1]. MetaNetX MNXR100570.
- ATP [cytoplasm] + H2O [cytoplasm] + Thiamin [periplasm] => H+ [cytoplasm] + ADP [cytoplasm] + Phosphate [cytoplasm] + Thiamin [cytoplasm]. Thiamine transport via ABC system (periplasm), encoded by G_MCH4583415__46__1 [MCH4583415.1]. MetaNetX MNXR138862.
- ATP [cytoplasm] + Adenosylcobalamin [periplasm] + H2O [cytoplasm] => Adenosylcobalamin [cytoplasm] + H+ [cytoplasm] + ADP [cytoplasm] + Phosphate [cytoplasm]. Adenosylcobalamin transport via ABC system (periplasm), encoded by G_MCH4581896__46__1 [MCH4581896.1] and G_MCH4581897__46__1 [MCH4581897.1]. MetaNetX MNXR95471.
- H+ [periplasm] + Deoxyuridine [periplasm] => Deoxyuridine [cytoplasm] + H+ [cytoplasm]. Deoxyuridine transport in via proton symport (periplasm), encoded by G_MCH4578627__46__1 [MCH4578627.1]. Rhea 29970, 29969; MetaNetX MNXR97820.
- ATP [cytoplasm] + H2O [cytoplasm] + Ethanesulfonate [periplasm] => H+ [cytoplasm] + ADP [cytoplasm] + Phosphate [cytoplasm] + Ethanesulfonate [cytoplasm]. Ethanesulfonate transport via ABC system (periplasm), encoded by G_MCH4581539__46__1 [MCH4581539.1] and G_MCH4581544__46__1 [MCH4581544.1] and G_MCH4581546__46__1 [MCH4581546.1]. MetaNetX MNXR97977.
- H+ [periplasm] + Guanosine [cytoplasm] => H+ [cytoplasm] + Guanosine [periplasm]. Guanosine transport out via proton antiport (periplasm), encoded by G_MCH4578712__46__1 [MCH4578712.1].
- H+ [periplasm] + D-Xylose [periplasm] => H+ [cytoplasm] + D-Xylose [cytoplasm]. D-xylose transport in via proton symport (periplasm), encoded by G_MCH4582228__46__1 [MCH4582228.1]. Rhea 28959, 28960; MetaNetX MNXR105271.
- Sodium [periplasm] + L-Proline [periplasm] => L-Proline [cytoplasm] + Sodium [cytoplasm]. Na+/Proline-L symporter (periplasm), encoded by G_MCH4582135__46__1 [MCH4582135.1]. Rhea 28968, 28969; MetaNetX MNXR103197.
- H+ [periplasm] + Cyanate [periplasm] => H+ [cytoplasm] + Cyanate [cytoplasm]. Cyanate transport via proton symport (periplasm), encoded by G_MCH4579404__46__1 [MCH4579404.1]. Rhea 29233, 29232; MetaNetX MNXR96962.
- (2R,4S)-2-methyl-2,3,3,4-tetrahydroxytetrahydrofuran [periplasm] + ATP [cytoplasm] + H2O [cytoplasm] => H+ [cytoplasm] + (2R,4S)-2-methyl-2,3,3,4-tetrahydroxytetrahydrofuran [cytoplasm] + ADP [cytoplasm] + Phosphate [cytoplasm]. Autoinducer-2 ABC transporter, encoded by G_MCH4580315__46__1 [MCH4580315.1].
- ATP [cytoplasm] + H2O [cytoplasm] + D-Glucose [periplasm] => H+ [cytoplasm] + ADP [cytoplasm] + Phosphate [cytoplasm] + D-Glucose [cytoplasm]. D-glucose transport via ABC system (periplasm) (EC 3.6.3.17), encoded by G_MCH4580315__46__1 [MCH4580315.1] and G_MCH4580314__46__1 [MCH4580314.1]. MetaNetX MNXR100236.
- Arsenite [cytoplasm] + ATP [cytoplasm] + H2O [cytoplasm] => H+ [cytoplasm] + ADP [cytoplasm] + Phosphate [cytoplasm] + Arsenite [periplasm]. Arsenite efflux via ATP hydrolysis (periplasm) (EC 3.6.3.16), encoded by G_MCH4583158__46__1 [MCH4583158.1]. Rhea 11351, 11348; MetaNetX MNXR96072.
- D-Galactose [periplasm] + ATP [cytoplasm] + H2O [cytoplasm] => H+ [cytoplasm] + ADP [cytoplasm] + Phosphate [cytoplasm] + D-Galactose [cytoplasm]. D-galactose transport via ABC system (periplasm) (EC 3.6.3.17), encoded by G_MCH4580314__46__1 [MCH4580314.1] and G_MCH4580315__46__1 [MCH4580315.1]. MetaNetX MNXR100023.
- ATP [cytoplasm] + D-Ribose [periplasm] + H2O [cytoplasm] => H+ [cytoplasm] + D-Ribose [cytoplasm] + ADP [cytoplasm] + Phosphate [cytoplasm]. D-ribose transport via ABC system (periplasm) (EC 3.6.3.17), encoded by G_MCH4580314__46__1 [MCH4580314.1] and G_MCH4580315__46__1 [MCH4580315.1]. Rhea 29904, 29905; MetaNetX MNXR104034.
- D-Allose [periplasm] + ATP [cytoplasm] + H2O [cytoplasm] => H+ [cytoplasm] + D-Allose [cytoplasm] + ADP [cytoplasm] + Phosphate [cytoplasm]. D-allose transport via ABC system (periplasm), encoded by G_MCH4580315__46__1 [MCH4580315.1]. MetaNetX MNXR95775.
- ATP [cytoplasm] + D-Xylose [periplasm] + H2O [cytoplasm] => H+ [cytoplasm] + ADP [cytoplasm] + Phosphate [cytoplasm] + D-Xylose [cytoplasm]. D-xylose transport via ABC system (periplasm), encoded by G_MCH4580316__46__1 [MCH4580316.1] and G_MCH4580315__46__1 [MCH4580315.1] and G_MCH4580314__46__1 [MCH4580314.1]. Rhea 29902, 29900; MetaNetX MNXR105268.
- H+ [periplasm] + L-Xylulose [periplasm] => H+ [cytoplasm] + L-Xylulose [cytoplasm]. L-xylulose transport in via proton symport (periplasm), encoded by G_MCH4578264__46__1 [MCH4578264.1] and G_MCH4582437__46__1 [MCH4582437.1] and G_MCH4582436__46__1 [MCH4582436.1]. MetaNetX MNXR138930.
- Phosphoenolpyruvate [cytoplasm] + Cellobiose [extracellular] => 6-Phospho-beta-D-glucosyl-(1,4)-D-glucose [cytoplasm] + Pyruvate [cytoplasm]. Cellobiose transport via PEPPyr PTS, encoded by G_MCH4582462__46__1 [MCH4582462.1] and G_MCH4579410__46__1 [MCH4579410.1]. MetaNetX MNXR96586.
- N,N'-diacetylchitobiose [periplasm] + Phosphoenolpyruvate [cytoplasm] => Diacetylchitobiose-6-phosphate [cytoplasm] + Pyruvate [cytoplasm]. Chitobiose transport via PEP:Pyr PTS (periplasm), encoded by G_MCH4582462__46__1 [MCH4582462.1] and G_MCH4579410__46__1 [MCH4579410.1]. MetaNetX MNXR138170.
- H+ [periplasm] + Allantoin [periplasm] <=> H+ [cytoplasm] + Allantoin [cytoplasm]. Allantoin transport in via proton symport (periplasm), encoded by G_MCH4580068__46__1 [MCH4580068.1]. MetaNetX MNXR95770.
- Maltose [periplasm] + ATP [cytoplasm] + H2O [cytoplasm] => H+ [cytoplasm] + Maltose [cytoplasm] + ADP [cytoplasm] + Phosphate [cytoplasm]. Maltose transport via ABC system (periplasm) (EC 3.6.3.19), encoded by G_MCH4583293__46__1 [MCH4583293.1] and G_MCH4581376__46__1 [MCH4581376.1] and G_MCH4581375__46__1 [MCH4581375.1] and G_MCH4582920__46__1 [MCH4582920.1] and G_MCH4582922__46__1 [MCH4582922.1] and G_MCH4580543__46__1 [MCH4580543.1] and G_MCH4580434__46__1 [MCH4580434.1] and G_MCH4581276__46__1 [MCH4581276.1] and G_MCH4580572__46__1 [MCH4580572.1] and G_MCH4581595__46__1 [MCH4581595.1] and G_MCH4581122__46__1 [MCH4581122.1] and G_MCH4582216__46__1 [MCH4582216.1] and G_MCH4578374__46__1 [MCH4578374.1] and G_MCH4578388__46__1 [MCH4578388.1] and G_MCH4583674__46__1 [MCH4583674.1] and G_MCH4583675__46__1 [MCH4583675.1]. Rhea 22134, 22135; MetaNetX MNXR101362.
- ATP [cytoplasm] + H2O [cytoplasm] + Maltohexaose [periplasm] => H+ [cytoplasm] + ADP [cytoplasm] + Phosphate [cytoplasm] + Maltohexaose [cytoplasm]. Maltohexaose transport via ABC system (periplasm), encoded by G_MCH4583293__46__1 [MCH4583293.1] and G_MCH4581376__46__1 [MCH4581376.1] and G_MCH4581375__46__1 [MCH4581375.1] and G_MCH4582920__46__1 [MCH4582920.1] and G_MCH4582922__46__1 [MCH4582922.1] and G_MCH4580543__46__1 [MCH4580543.1] and G_MCH4580434__46__1 [MCH4580434.1] and G_MCH4581276__46__1 [MCH4581276.1] and G_MCH4580572__46__1 [MCH4580572.1] and G_MCH4581595__46__1 [MCH4581595.1] and G_MCH4581122__46__1 [MCH4581122.1] and G_MCH4582216__46__1 [MCH4582216.1] and G_MCH4578374__46__1 [MCH4578374.1] and G_MCH4578388__46__1 [MCH4578388.1] and G_MCH4583674__46__1 [MCH4583674.1] and G_MCH4583675__46__1 [MCH4583675.1]. MetaNetX MNXR101353.
- ATP [cytoplasm] + Maltotriose [periplasm] + H2O [cytoplasm] => H+ [cytoplasm] + ADP [cytoplasm] + Phosphate [cytoplasm] + Maltotriose [cytoplasm]. Maltotriose transport via ABC system (periplasm) (EC 3.6.3), encoded by G_MCH4583293__46__1 [MCH4583293.1] and G_MCH4581376__46__1 [MCH4581376.1] and G_MCH4581375__46__1 [MCH4581375.1] and G_MCH4582920__46__1 [MCH4582920.1] and G_MCH4582922__46__1 [MCH4582922.1] and G_MCH4580543__46__1 [MCH4580543.1] and G_MCH4580434__46__1 [MCH4580434.1] and G_MCH4581276__46__1 [MCH4581276.1] and G_MCH4580572__46__1 [MCH4580572.1] and G_MCH4581595__46__1 [MCH4581595.1] and G_MCH4581122__46__1 [MCH4581122.1] and G_MCH4582216__46__1 [MCH4582216.1] and G_MCH4578374__46__1 [MCH4578374.1] and G_MCH4578388__46__1 [MCH4578388.1] and G_MCH4583674__46__1 [MCH4583674.1] and G_MCH4583675__46__1 [MCH4583675.1]. MetaNetX MNXR101358.
- Maltotetraose [periplasm] + ATP [cytoplasm] + H2O [cytoplasm] => H+ [cytoplasm] + ADP [cytoplasm] + Phosphate [cytoplasm] + Maltotetraose [cytoplasm]. Maltotetraose transport via ABC system (periplasm) (EC 3.6.3), encoded by G_MCH4583293__46__1 [MCH4583293.1] and G_MCH4581376__46__1 [MCH4581376.1] and G_MCH4581375__46__1 [MCH4581375.1] and G_MCH4582920__46__1 [MCH4582920.1] and G_MCH4582922__46__1 [MCH4582922.1] and G_MCH4580543__46__1 [MCH4580543.1] and G_MCH4580434__46__1 [MCH4580434.1] and G_MCH4581276__46__1 [MCH4581276.1] and G_MCH4580572__46__1 [MCH4580572.1] and G_MCH4581595__46__1 [MCH4581595.1] and G_MCH4581122__46__1 [MCH4581122.1] and G_MCH4582216__46__1 [MCH4582216.1] and G_MCH4578374__46__1 [MCH4578374.1] and G_MCH4578388__46__1 [MCH4578388.1] and G_MCH4583674__46__1 [MCH4583674.1] and G_MCH4583675__46__1 [MCH4583675.1]. MetaNetX MNXR101360.
- Phenylpropanoate [periplasm] + H+ [periplasm] <=> H+ [cytoplasm] + Phenylpropanoate [cytoplasm]. 3-phenylpropionate transport via proton symport, reversible (periplasm), encoded by G_MCH4580912__46__1 [MCH4580912.1]. MetaNetX MNXR103135.
- H+ [periplasm] + Shikimate [periplasm] => H+ [cytoplasm] + Shikimate [cytoplasm]. Shikimate transport in via proton symport (periplasm), encoded by G_MCH4583965__46__1 [MCH4583965.1]. Rhea 28973, 28972; MetaNetX MNXR104393.
- ATP [cytoplasm] + H2O [cytoplasm] + Methanesulfonate [periplasm] => H+ [cytoplasm] + ADP [cytoplasm] + Phosphate [cytoplasm] + Methanesulfonate [cytoplasm]. Methanesulfonate transport via ABC system (periplasm), encoded by (G_MCH4581539__46__1 [MCH4581539.1] and G_MCH4581544__46__1 [MCH4581544.1] and G_MCH4581546__46__1 [MCH4581546.1]) or G_MCH4581594__46__1 [MCH4581594.1] or G_MCH4581593__46__1 [MCH4581593.1]. MetaNetX MNXR101741.
- ATP [cytoplasm] + Sulfoacetate [periplasm] + H2O [cytoplasm] => H+ [cytoplasm] + Sulfoacetate [cytoplasm] + ADP [cytoplasm] + Phosphate [cytoplasm]. Sulfoacetate transport via ABC system (periplasm), encoded by (G_MCH4581539__46__1 [MCH4581539.1] and G_MCH4581544__46__1 [MCH4581544.1] and G_MCH4581546__46__1 [MCH4581546.1]) or G_MCH4581593__46__1 [MCH4581593.1] or G_MCH4581594__46__1 [MCH4581594.1]. MetaNetX MNXR104645.
- H+ [periplasm] + Manganese [periplasm] => H+ [cytoplasm] + Manganese [cytoplasm]. Manganese (Mn+2) transport in via proton symport (periplasm), encoded by G_MCH4581674__46__1 [MCH4581674.1]. Rhea 29007, 29010; MetaNetX MNXR101681.
- H+ [periplasm] + 5-Dehydro-D-gluconate [periplasm] <=> H+ [cytoplasm] + 5-Dehydro-D-gluconate [cytoplasm]. 5-Dehydro-D-gluconate transport via proton symport, reversible (periplasm), encoded by G_MCH4583333__46__1 [MCH4583333.1]. Rhea 28820, 28822; MetaNetX MNXR95066.
- H+ [periplasm] + D-Gluconate [periplasm] <=> H+ [cytoplasm] + D-Gluconate [cytoplasm]. D-gluconate transport via proton symport, reversible (periplasm), encoded by G_MCH4583333__46__1 [MCH4583333.1]. Rhea 28834, 28831; MetaNetX MNXR100209.
- H+ [periplasm] + D-Fructuronate [periplasm] <=> H+ [cytoplasm] + D-Fructuronate [cytoplasm]. D-fructuronate transport via proton symport, reversible (periplasm), encoded by G_MCH4583333__46__1 [MCH4583333.1]. Rhea 28871, 28873; MetaNetX MNXR99658.
- H+ [periplasm] + L-Idonate [periplasm] <=> H+ [cytoplasm] + L-Idonate [cytoplasm]. L-idonate transport via proton symport, reversible (periplasm) (EC 3.6.3), encoded by G_MCH4583333__46__1 [MCH4583333.1]. Rhea 29572, 29573; MetaNetX MNXR100803.
- H+ [periplasm] + Enterochelin [cytoplasm] => H+ [cytoplasm] + Enterochelin [periplasm]. Enterochelin transport (secretion), encoded by G_MCH4583225__46__1 [MCH4583225.1]. Rhea 29435, 29438; MetaNetX MNXR99550.
- 2 H+ [periplasm] + Orotate [periplasm] => 2 H+ [cytoplasm] + Orotate [cytoplasm]. Orotate transport via proton symport (2 H) (periplasm), encoded by G_MCH4579336__46__1 [MCH4579336.1]. Rhea 29349, 29348; MetaNetX MNXR102229.
- ATP [cytoplasm] + H2O [cytoplasm] + Protoheme [cytoplasm] => H+ [cytoplasm] + Protoheme [periplasm] + ADP [cytoplasm] + Phosphate [cytoplasm]. Protoheme transport via ABC system (periplasm) (EC 3.6.3.41), encoded by (G_MCH4583823__46__1 [MCH4583823.1] or G_MCH4583825__46__1 [MCH4583825.1]) and G_MCH4583971__46__1 [MCH4583971.1] and G_MCH4583970__46__1 [MCH4583970.1] and G_MCH4583825__46__1 [MCH4583825.1]. Rhea 19261, 19262; MetaNetX MNXR102624.
- D-Alanyl-D-alanine [periplasm] + ATP [cytoplasm] + H2O [cytoplasm] => H+ [cytoplasm] + ADP [cytoplasm] + Phosphate [cytoplasm] + D-Alanyl-D-alanine [cytoplasm]. D-alanyl-D-alanine (DalaDala) transport via ABC system (periplasm), no gene assigned. MetaNetX MNXR95677.
- H+ [periplasm] + D-Alanine [periplasm] => H+ [cytoplasm] + D-Alanine [cytoplasm]. D-alanine transport in via proton symport (periplasm), no gene assigned. Rhea 28903, 28904; MetaNetX MNXR97135.
- ATP [cytoplasm] + L-Threonine [periplasm] + H2O [cytoplasm] => L-Threonine [cytoplasm] + H+ [cytoplasm] + ADP [cytoplasm] + Phosphate [cytoplasm]. L-threonine transport via ABC system (periplasm), encoded by (G_MCH4582574__46__1 [MCH4582574.1] or G_MCH4580211__46__1 [MCH4580211.1] or G_MCH4580211__46__1 [MCH4580211.1] or G_MCH4581745__46__1 [MCH4581745.1] or G_MCH4578536__46__1 [MCH4578536.1] or G_MCH4583694__46__1 [MCH4583694.1] or G_MCH4581155__46__1 [MCH4581155.1]) and (G_MCH4580210__46__1 [MCH4580210.1] or G_MCH4581744__46__1 [MCH4581744.1] or G_MCH4578537__46__1 [MCH4578537.1] or G_MCH4580300__46__1 [MCH4580300.1] or G_MCH4583693__46__1 [MCH4583693.1] or G_MCH4581154__46__1 [MCH4581154.1]) and (G_MCH4580209__46__1 [MCH4580209.1] or G_MCH4578538__46__1 [MCH4578538.1] or G_MCH4583692__46__1 [MCH4583692.1]) and (G_MCH4580208__46__1 [MCH4580208.1] or G_MCH4578539__46__1 [MCH4578539.1] or G_MCH4583691__46__1 [MCH4583691.1]) and (G_MCH4580207__46__1 [MCH4580207.1] or G_MCH4580195__46__1 [MCH4580195.1]). MetaNetX MNXR104849.
- L-Threonine [cytoplasm] + H+ [periplasm] => H+ [cytoplasm] + L-Threonine [periplasm]. L-threonine efflux transport via proton antiport (periplasm), encoded by G_MCH4581185__46__1 [MCH4581185.1]. Rhea 28997, 28998; MetaNetX MNXR104851.
- H+ [periplasm] + L-Threonine [periplasm] => L-Threonine [cytoplasm] + H+ [cytoplasm]. L-threonine reversible transport via proton symport (periplasm), encoded by G_MCH4578721__46__1 [MCH4578721.1] or G_MCH4583634__46__1 [MCH4583634.1]. Rhea 28886, 28885; MetaNetX MNXR104850.
- Sodium [periplasm] + L-Threonine [periplasm] => L-Threonine [cytoplasm] + Sodium [cytoplasm]. L-threonine  via sodium symport (periplasm), encoded by G_MCH4581071__46__1 [MCH4581071.1]. MetaNetX MNXR104842.
- ATP [cytoplasm] + Choline [periplasm] + H2O [cytoplasm] => H+ [cytoplasm] + Choline [cytoplasm] + ADP [cytoplasm] + Phosphate [cytoplasm]. Choline transport via ABC system (periplasm), encoded by G_MCH4580307__46__1 [MCH4580307.1] and G_MCH4580308__46__1 [MCH4580308.1] and G_MCH4580309__46__1 [MCH4580309.1]. Rhea 38715, 38718; MetaNetX MNXR96691.
- H+ [periplasm] + Choline [cytoplasm] => H+ [cytoplasm] + Choline [periplasm]. Choline transport via proton antiport (periplasm), encoded by G_MCH4583083__46__1 [MCH4583083.1].
- H+ [periplasm] + Choline [periplasm] => H+ [cytoplasm] + Choline [cytoplasm]. Choline transport via proton symport (periplasm), encoded by G_MCH4579817__46__1 [MCH4579817.1]. Rhea 28843, 28845; MetaNetX MNXR96692.
- Formate [cytoplasm] => Formate [periplasm]. Formate transport via diffusion (cytoplasm to periplasm), no gene assigned. Rhea 29681, 29680; MetaNetX MNXR99620.
- H+ [periplasm] + Formate [periplasm] => H+ [cytoplasm] + Formate [cytoplasm]. Formate transport via proton symport (uptake only, periplasm), encoded by G_MCH4582986__46__1 [MCH4582986.1]. MetaNetX MNXR99621.
- ATP [cytoplasm] + H2O [cytoplasm] + L-Leucine [periplasm] => H+ [cytoplasm] + ADP [cytoplasm] + Phosphate [cytoplasm] + L-Leucine [cytoplasm]. L-leucine transport via ABC system (periplasm), encoded by (G_MCH4582574__46__1 [MCH4582574.1] or G_MCH4580211__46__1 [MCH4580211.1] or G_MCH4580211__46__1 [MCH4580211.1] or G_MCH4581745__46__1 [MCH4581745.1] or G_MCH4578536__46__1 [MCH4578536.1] or G_MCH4583694__46__1 [MCH4583694.1] or G_MCH4581155__46__1 [MCH4581155.1]) and (G_MCH4580210__46__1 [MCH4580210.1] or G_MCH4581744__46__1 [MCH4581744.1] or G_MCH4578537__46__1 [MCH4578537.1] or G_MCH4580300__46__1 [MCH4580300.1] or G_MCH4583693__46__1 [MCH4583693.1] or G_MCH4581154__46__1 [MCH4581154.1]) and (G_MCH4580209__46__1 [MCH4580209.1] or G_MCH4578538__46__1 [MCH4578538.1] or G_MCH4583692__46__1 [MCH4583692.1]) and (G_MCH4580208__46__1 [MCH4580208.1] or G_MCH4578539__46__1 [MCH4578539.1] or G_MCH4583691__46__1 [MCH4583691.1]) and (G_MCH4580207__46__1 [MCH4580207.1] or G_MCH4580195__46__1 [MCH4580195.1]). Rhea 29810, 29808; MetaNetX MNXR101054.
- H+ [periplasm] + L-Leucine [cytoplasm] => H+ [cytoplasm] + L-Leucine [periplasm]. L-leucine transport out via proton antiport (periplasm), encoded by G_MCH4583144__46__1 [MCH4583144.1].
- ATP [cytoplasm] + L-Methionine [periplasm] + H2O [cytoplasm] => H+ [cytoplasm] + ADP [cytoplasm] + L-Methionine [cytoplasm] + Phosphate [cytoplasm]. L-methionine transport via ABC system (periplasm), encoded by ((G_MCH4581548__46__1 [MCH4581548.1] or G_MCH4581540__46__1 [MCH4581540.1] or G_MCH4581907__46__1 [MCH4581907.1] or G_MCH4580227__46__1 [MCH4580227.1] or G_MCH4578691__46__1 [MCH4578691.1] or G_MCH4581174__46__1 [MCH4581174.1] or G_MCH4579180__46__1 [MCH4579180.1]) and (G_MCH4581542__46__1 [MCH4581542.1] or G_MCH4581905__46__1 [MCH4581905.1] or G_MCH4581905__46__1 [MCH4581905.1])) or G_MCH4581541__46__1 [MCH4581541.1] or G_MCH4581906__46__1 [MCH4581906.1] or G_MCH4578689__46__1 [MCH4578689.1]. Rhea 29780, 29779; MetaNetX MNXR101489.
- H+ [periplasm] + L-Methionine [cytoplasm] => H+ [cytoplasm] + L-Methionine [periplasm]. L-methionine tranport out via proton antiport (periplasm), encoded by G_MCH4583144__46__1 [MCH4583144.1].
- Sodium [periplasm] + L-Serine [periplasm] => L-Serine [cytoplasm] + Sodium [cytoplasm]. L-serine via sodium symport (periplasm), no gene assigned. Rhea 29576, 29577; MetaNetX MNXR104346.
- L-Serine [cytoplasm] => L-Serine [periplasm]. L-serine export via facilitated transport, encoded by G_MCH4582817__46__1 [MCH4582817.1].
- H+ [periplasm] + L-Serine [periplasm] => H+ [cytoplasm] + L-Serine [cytoplasm]. L-serine reversible transport via proton symport (periplasm), no gene assigned. Rhea 28888, 28887; MetaNetX MNXR104352.
- ATP [cytoplasm] + H2O [cytoplasm] + Glycine betaine [periplasm] => H+ [cytoplasm] + Glycine betaine [cytoplasm] + ADP [cytoplasm] + Phosphate [cytoplasm]. Glycine betaine transport via ABC system (periplasm), encoded by G_MCH4580308__46__1 [MCH4580308.1]. Rhea 32784, 32785; MetaNetX MNXR100314.
- Glycine betaine [cytoplasm] + H+ [periplasm] => H+ [cytoplasm] + Glycine betaine [periplasm]. Glycine betaine transport via proton antiport (periplasm), encoded by G_MCH4580308__46__1 [MCH4580308.1].
- H+ [periplasm] + Glycine betaine [periplasm] => H+ [cytoplasm] + Glycine betaine [cytoplasm]. Glycine betaine transport via proton symport (periplasm), encoded by G_MCH4579817__46__1 [MCH4579817.1]. MetaNetX MNXR100315.
- L-Cysteine [cytoplasm] => L-Cysteine [periplasm]. L-cysteine export via facilitated transport, encoded by G_MCH4582817__46__1 [MCH4582817.1] or G_MCH4579201__46__1 [MCH4579201.1] or G_MCH4583199__46__1 [MCH4583199.1] or G_MCH4579921__46__1 [MCH4579921.1] or G_MCH4583316__46__1 [MCH4583316.1] or G_MCH4579552__46__1 [MCH4579552.1] or G_MCH4583577__46__1 [MCH4583577.1] or G_MCH4578874__46__1 [MCH4578874.1] or G_MCH4583144__46__1 [MCH4583144.1] or G_MCH4581182__46__1 [MCH4581182.1] or G_MCH4583560__46__1 [MCH4583560.1] or G_MCH4583560__46__1 [MCH4583560.1]. Rhea 29655, 29656; MetaNetX MNXR97029.
- ATP [cytoplasm] + L-Cysteine [periplasm] + H2O [cytoplasm] => H+ [cytoplasm] + ADP [cytoplasm] + Phosphate [cytoplasm] + L-Cysteine [cytoplasm]. L-cysteine uptake via ABC system (periplasm) (EC 3.6.3.21), encoded by G_MCH4580423__46__1 [MCH4580423.1] and G_MCH4581877__46__1 [MCH4581877.1] and G_MCH4581876__46__1 [MCH4581876.1]. Rhea 32798, 32796; MetaNetX MNXR97025.
- L-Cysteine [cytoplasm] + ATP [cytoplasm] + H2O [cytoplasm] => H+ [cytoplasm] + ADP [cytoplasm] + Phosphate [cytoplasm] + L-Cysteine [periplasm]. L-cysteine export via ABC system (cytoplasm to periplasm) (EC 3.6.3.21), encoded by G_MCH4578706__46__1 [MCH4578706.1] and G_MCH4579155__46__1 [MCH4579155.1]. Rhea 32796, 32797; MetaNetX MNXR97026.
- H+ [periplasm] + Uracil [periplasm] => H+ [cytoplasm] + Uracil [cytoplasm]. Uracil transport in via proton symport (periplasm), encoded by G_MCH4578370__46__1 [MCH4578370.1] or G_MCH4578370__46__1 [MCH4578370.1]. Rhea 29242, 29239; MetaNetX MNXR105148.
- Uracil [cytoplasm] => Uracil [periplasm]. Uracil export via facillitated diffusion (periplasm), no gene assigned.
- Reduced glutathione [cytoplasm] + ATP [cytoplasm] + H2O [cytoplasm] => H+ [cytoplasm] + ADP [cytoplasm] + Phosphate [cytoplasm] + Reduced glutathione [periplasm]. Glutathione export via ABC system (cytoplasm to periplasm), encoded by G_MCH4579154__46__1 [MCH4579154.1] and (G_MCH4579155__46__1 [MCH4579155.1] or G_MCH4579155__46__1 [MCH4579155.1]). Rhea 29788, 29791; MetaNetX MNXR100447.
- ATP [cytoplasm] + H2O [cytoplasm] + Reduced glutathione [periplasm] => H+ [cytoplasm] + Reduced glutathione [cytoplasm] + ADP [cytoplasm] + Phosphate [cytoplasm]. Reduced glutathione via ABC system (periplasm), encoded by G_MCH4580986__46__1 [MCH4580986.1] and G_MCH4580985__46__1 [MCH4580985.1] and (G_MCH4580983__46__1 [MCH4580983.1] or G_MCH4580983__46__1 [MCH4580983.1] or G_MCH4580983__46__1 [MCH4580983.1] or G_MCH4578775__46__1 [MCH4578775.1]) and G_MCH4580984__46__1 [MCH4580984.1]. Rhea 29788, 29787; MetaNetX MNXR100448.
- H+ [periplasm] + L-Lysine [cytoplasm] => H+ [cytoplasm] + L-Lysine [periplasm]. L-lysine transport out via proton antiport (cytoplasm to periplasm), encoded by G_MCH4582729__46__1 [MCH4582729.1] or G_MCH4579201__46__1 [MCH4579201.1] or G_MCH4583199__46__1 [MCH4583199.1] or G_MCH4579921__46__1 [MCH4579921.1] or G_MCH4583316__46__1 [MCH4583316.1] or G_MCH4579552__46__1 [MCH4579552.1] or G_MCH4583577__46__1 [MCH4583577.1] or G_MCH4578874__46__1 [MCH4578874.1] or G_MCH4583144__46__1 [MCH4583144.1] or G_MCH4581182__46__1 [MCH4581182.1] or G_MCH4583560__46__1 [MCH4583560.1] or G_MCH4583560__46__1 [MCH4583560.1]. MetaNetX MNXR101267.
- H+ [periplasm] + L-Lysine [periplasm] => H+ [cytoplasm] + L-Lysine [cytoplasm]. L-lysine transport in via proton symport (periplasm), encoded by G_MCH4583538__46__1 [MCH4583538.1] or G_MCH4580863__46__1 [MCH4580863.1]. Rhea 28913, 28914; MetaNetX MNXR101266.
- ATP [cytoplasm] + H2O [cytoplasm] + L-Lysine [periplasm] => H+ [cytoplasm] + ADP [cytoplasm] + Phosphate [cytoplasm] + L-Lysine [cytoplasm]. L-lysine transport via ABC system (periplasm) (EC 3.6.3.21), encoded by G_MCH4581681__46__1 [MCH4581681.1] and G_MCH4581876__46__1 [MCH4581876.1] and G_MCH4581877__46__1 [MCH4581877.1]. Rhea 29887, 29888; MetaNetX MNXR101265.
- L-Arginine [cytoplasm] + H+ [periplasm] => H+ [cytoplasm] + L-Arginine [periplasm]. L-arginine transport out via proton antiport (cytoplasm to periplasm), encoded by G_MCH4582729__46__1 [MCH4582729.1] or G_MCH4579201__46__1 [MCH4579201.1]. MetaNetX MNXR95954.
- Agmatine [cytoplasm] + L-Arginine [periplasm] <=> L-Arginine [cytoplasm] + Agmatine [periplasm]. Arginine/agmatine antiport (periplasm), encoded by G_MCH4583941__46__1 [MCH4583941.1]. Rhea 29654, 29653; MetaNetX MNXR95938.
- ATP [cytoplasm] + H2O [cytoplasm] + L-Arginine [periplasm] => H+ [cytoplasm] + L-Arginine [cytoplasm] + ADP [cytoplasm] + Phosphate [cytoplasm]. L-arginine transport via ABC system (periplasm) (EC 3.6.3.21), encoded by G_MCH4581994__46__1 [MCH4581994.1] and G_MCH4581876__46__1 [MCH4581876.1] and G_MCH4581877__46__1 [MCH4581877.1]. Rhea 29880, 29882; MetaNetX MNXR95952.
- H+ [periplasm] + Glycine [periplasm] => H+ [cytoplasm] + Glycine [cytoplasm]. Glycine transport in via proton symport (periplasm), encoded by G_MCH4579817__46__1 [MCH4579817.1]. Rhea 28901, 28902; MetaNetX MNXR100368.
- Glycine [cytoplasm] <=> Glycine [periplasm]. Glycine transport via facillitated diffusion, encoded by G_MCH4582466__46__1 [MCH4582466.1].
- H+ [periplasm] + Spermidine [cytoplasm] => H+ [cytoplasm] + Spermidine [periplasm]. Spermidine transport out via proton antiport (periplasm), encoded by G_MCH4583083__46__1 [MCH4583083.1]. Rhea 28737, 28738; MetaNetX MNXR104497.
- ATP [cytoplasm] + Spermidine [periplasm] + H2O [cytoplasm] => H+ [cytoplasm] + ADP [cytoplasm] + Phosphate [cytoplasm] + Spermidine [cytoplasm]. Spermidine transport via ABC system (periplasm) (EC 3.6.3.31), encoded by (G_MCH4582170__46__1 [MCH4582170.1] and G_MCH4582167__46__1 [MCH4582167.1] and G_MCH4582753__46__1 [MCH4582753.1] and G_MCH4582168__46__1 [MCH4582168.1]) or G_MCH4582752__46__1 [MCH4582752.1]. Rhea 30000, 29999; MetaNetX MNXR104494.
- H+ [periplasm] + Inosine [periplasm] => H+ [cytoplasm] + Inosine [cytoplasm]. Inosine transport in via proton symport (periplasm), encoded by G_MCH4583406__46__1 [MCH4583406.1] and G_MCH4583403__46__1 [MCH4583403.1]. Rhea 29965, 29964; MetaNetX MNXR100850.
- H+ [periplasm] + Inosine [cytoplasm] => H+ [cytoplasm] + Inosine [periplasm]. Inosine transport out via proton antiport (perisplasm), encoded by G_MCH4578712__46__1 [MCH4578712.1].